Model Exported from COBRA Toolbox (hongzhonglu/yeast_GEM_multi_omics_analysis): Terpenoid backbone biosynthesis
Organism: Saccharomyces cerevisiae S288C
20 reactions and 10 genes.

1. cis-prenyltransferase step 01
   farnesyl diphosphate + isopentenyl diphosphate => diphosphate + geranylgeranyl diphosphate  (cytoplasm)
   Genes: RER2 or SRT1

2. cis-prenyltransferase step 03
   isopentenyl diphosphate + pentaprenyl diphosphate => diphosphate + hexaprenyl diphosphate  (cytoplasm)
   Genes: RER2 or SRT1

3. cis-prenyltransferase step 04
   hexaprenyl diphosphate + isopentenyl diphosphate => diphosphate + heptaprenyl diphosphate  (cytoplasm)
   Genes: RER2 or SRT1

4. cis-prenyltransferase step 05
   heptaprenyl diphosphate + isopentenyl diphosphate => diphosphate + octaprenyl diphosphate  (cytoplasm)
   Genes: RER2 or SRT1

5. cis-prenyltransferase step 06
   isopentenyl diphosphate + octaprenyl diphosphate => diphosphate + nonaprenyl diphosphate  (cytoplasm)
   Genes: RER2 or SRT1

6. cis-prenyltransferase step 07
   isopentenyl diphosphate + nonaprenyl diphosphate => decaprenyl diphosphate + diphosphate  (cytoplasm)
   Genes: RER2 or SRT1

7. cis-prenyltransferase step 08
   decaprenyl diphosphate + isopentenyl diphosphate => diphosphate + undecaprenyl diphosphate  (cytoplasm)
   Genes: RER2 or SRT1

8. cis-prenyltransferase step 09
   isopentenyl diphosphate + undecaprenyl diphosphate => diphosphate + dodecaprenyl diphosphate  (cytoplasm)
   Genes: RER2 or SRT1

9. cis-prenyltransferase step 10
   dodecaprenyl diphosphate + isopentenyl diphosphate => diphosphate + tridecaprenyl diphosphate  (cytoplasm)
   Genes: RER2 or SRT1

10. cis-prenyltransferase step 11
   isopentenyl diphosphate + tridecaprenyl diphosphate => diphosphate + tetradecaprenyl diphosphate  (cytoplasm)
   Genes: RER2 or SRT1

11. cis-prenyltransferase step 12
   isopentenyl diphosphate + tetradecaprenyl diphosphate => diphosphate + pentadecaprenyl diphosphate  (cytoplasm)
   Genes: RER2 or SRT1

12. cis-prenyltransferase step 13
   isopentenyl diphosphate + pentadecaprenyl diphosphate => diphosphate + hexadecaprenyl diphosphate  (cytoplasm)
   Genes: RER2 or SRT1

13. hydroxymethylglutaryl CoA reductase
   3-hydroxy-3-methylglutaryl-CoA + 2 H+ + 2 NADPH => (R)-mevalonate + CoA + 2 NADP(+)  (cytoplasm)
   Genes: HMG2 or HMG1
   Note: alternative MetaNetX ID MNXR100659 (PR #220)

14. mevalonate kinase (ctp)
   (R)-mevalonate + CTP => (R)-5-phosphomevalonic acid + CDP + H+  (cytoplasm)
   Genes: ERG12

15. phosphomevalonate kinase
   (R)-5-phosphomevalonic acid + ATP => (R)-5-diphosphomevalonic acid + ADP  (cytoplasm)
   Genes: ERG8

16. mevalonate pyrophoshate decarboxylase
   (R)-5-diphosphomevalonic acid + ATP => ADP + CO2 + isopentenyl diphosphate + phosphate  (cytoplasm)
   Genes: MVD1

17. dimethylallyltranstransferase
   isopentenyl diphosphate + prenyl diphosphate(3-) => diphosphate + geranyl diphosphate  (cytoplasm)
   Genes: ERG20

18. geranyltranstransferase
   geranyl diphosphate + isopentenyl diphosphate => farnesyl diphosphate + diphosphate  (cytoplasm)
   Genes: ERG20

19. isopentenyl-diphosphate D-isomerase
   isopentenyl diphosphate <=> prenyl diphosphate(3-)  (cytoplasm)
   Genes: IDI1

20. hydroxymethylglutaryl CoA synthase
   acetoacetyl-CoA + acetyl-CoA + H2O => 3-hydroxy-3-methylglutaryl-CoA + CoA + H+  (cytoplasm)
   Genes: ERG13